One subsystem of Lactobacillus plantarum strain Nizo2801 (Tjmoutinho/Lactobacillus), a genome-scale metabolic model of Lactiplantibacillus plantarum: 15 reactions and 15 genes.
The model file names no subsystems; reactions are grouped by the subsystem or pathway that their identifiers have in BiGG, VMH, KEGG or MetaCyc, so a group may be only a fragment of its pathway.

1. 5-Amino-2-oxopentanoate:2-oxoglutarate aminotransferase, EC 2.6.1.9
   2-Oxoglutarate + L-histidinol-phosphate <=> L-Glutamate + imidazole acetol-phosphate  (cytosol)
   Genes: 1590_._215_._peg_._2133

2. N-Formimino-L-glutamate formiminohydrolase, EC 3.5.3.8
   L-Glutamate + Formamide => H2O + N-Formimino-L-glutamate  (cytosol)
   Genes: 1590_._215_._peg_._2959

3. 5-Formiminotetrahydrofolate:L-glutamate N-formiminotransferase, EC 2.1.2.5
   L-Glutamate + 5-Formiminotetrahydrofolate <=> Tetrahydrofolate + N-Formimino-L-glutamate  (cytosol)
   Genes: 1590_._215_._peg_._283

4. 1-(5-phospho-D-ribosyl)-ATP:diphosphate phospho-alpha-D-ribosyl-transferase, EC 2.4.2.17
   ATP + PRPP => PPi + H+ + Phosphoribosyl-ATP  (cytosol)
   Genes: 1590_._215_._peg_._2142

5. Phosphoribosyl-ATP pyrophosphohydrolase, EC 3.6.1.31
   H2O + Phosphoribosyl-ATP => PPi + 2 H+ + Phosphoribosyl-AMP  (cytosol)
   Genes: 1590_._215_._peg_._2134 and 1590_._215_._peg_._2135

6. 1-(5-phospho-D-ribosyl)-AMP 1,6-hydrolase, EC 3.5.4.19
   H2O + Phosphoribosyl-AMP <=> phosphoribosylformiminoaicar-phosphate  (cytosol)
   Genes: 1590_._215_._peg_._2134 and 1590_._215_._peg_._2135

7. N-(5'-Phospho-D-ribosylformimino)-5-amino-1- (5''-phospho-D-ribosyl)-4-imidazolecarboxamide ketol-isomerase, EC 5.3.1.16
   H+ + phosphoribosylformiminoaicar-phosphate <=> phosphoribulosylformimino-AICAR-phosphate  (cytosol)
   Genes: 1590_._215_._peg_._2137

8. Imidazole-glycerol-3-phosphate synthase, EC 2.4.2.-, 4.1.3.-, 4.3.2.10
   L-Glutamine + phosphoribulosylformimino-AICAR-phosphate => L-Glutamate + 2 H+ + D-erythro-imidazol-glycerol-phosphate + AICAR  (cytosol)
   Genes: 1590_._215_._peg_._2136

9. D-erythro-1-(Imidazol-4-yl)glycerol 3-phosphate hydro-lyase, EC 4.2.1.19
   D-erythro-imidazol-glycerol-phosphate => H2O + imidazole acetol-phosphate  (cytosol)
   Genes: 1590_._215_._peg_._2139 or 1590_._215_._peg_._736

10. L-Histidinol-phosphate phosphohydrolase, EC 3.1.3.15
   H2O + L-histidinol-phosphate => Phosphate + L-Histidinol  (cytosol)
   Genes: 1590_._215_._peg_._2143

11. L-Histidinol:NAD+ oxidoreductase, EC 1.1.1.23
   NAD + L-Histidinol <=> NADH + H+ + L-Histidinal  (cytosol)
   Genes: 1590_._215_._peg_._2140 or 1590_._215_._peg_._2140

12. L-Histidinal:NAD+ oxidoreductase, EC 1.1.1.23
   H2O + NAD + L-Histidinal => NADH + 2 H+ + L-Histidine  (cytosol)
   Genes: 1590_._215_._peg_._2140 or 1590_._215_._peg_._2140

13. beta-Alanyl-N(pai)-methyl-L-histidine hydrolase, EC 3.4.13.20, 3.4.13.5
   H2O + Anserine <=> beta-Alanine + 1-Methylhistidine  (cytosol)
   Genes: 1590_._215_._peg_._1598

14. N-Formyl-L-aspartate amidohydrolase, EC 3.5.1.15, 3.5.1.8
   H2O + N-Formyl-L-aspartate <=> L-Aspartate + Formate  (cytosol)
   Genes: 1590_._215_._peg_._2179

15. Imidazole acetaldehyde:NAD+ oxidoreductase, EC 1.2.1.3
   H2O + NAD + Imidazole acetaldehyde => NADH + 2 H+ + 4-Imidazoleacetate  (cytosol)
   Genes: 1590_._215_._peg_._1471

Genes: 1590_._215_._peg_._2133, 1590_._215_._peg_._2142, 1590_._215_._peg_._2143, 1590_._215_._peg_._2140, 1590_._215_._peg_._2134, 1590_._215_._peg_._2135, 1590_._215_._peg_._1598, 1590_._215_._peg_._2137, 1590_._215_._peg_._2179, 1590_._215_._peg_._2136, 1590_._215_._peg_._1471, 1590_._215_._peg_._2959, 1590_._215_._peg_._2139, 1590_._215_._peg_._736, 1590_._215_._peg_._283

Subsystem: Histidine metabolism